Pathway: Pertussis - Burkholderia multivorans DDS 15A-1
KEGG pathway bmk05133
Organism: Burkholderia multivorans DDS 15A-1 (Prokaryotes > Bacteria > Betaproteobacteria > Burkholderia)
Projected from a reference pathway through KEGG orthologs, so not all of it need apply to this organism.
Class: Human Diseases > Infectious disease: bacterial

Interactions and regulation (reference wiring, genes placed by orthology)
  Magnesium sulfate is linked to DM80_3374 [evgS] (relation type not given).
  Nicotinate is linked to DM80_3374 [evgS] (relation type not given).
  fimA group (fimA, DM80_13 [fimA], DM80_1813 [fimA], DM80_1817 [fimA]) is linked to Heparin (relation type not given).

Genes
  DM80_4309: hemolysin activation/secretion protein [K07326]
  DM80_13: fimbrial family protein [K07345]
  fimA (DM80_16): type-1 fimbrial protein, A chain [K07345]
  DM80_1813: fimbrial family protein [K07345]
  DM80_1817: fimbrial family protein [K07345]
  DM80_1815: hypothetical protein [K07347]
  DM80_3374: sensory box protein [K07679; EC 2.7.13.3]
  DM80_297: outer membrane efflux family protein [K12340]
  DM80_5281: outer membrane efflux family protein [K12340]
